One subsystem of GCF_001422865 (apachecolab/GEM-Generation-Pipeline), a genome-scale metabolic model of an organism or community that the file does not name: 14 reactions and 2 genes.
The model file names no subsystems; reactions are grouped by the subsystem or pathway that their identifiers have in BiGG, VMH, KEGG or MetaCyc, so a group may be only a fragment of its pathway.

reaction | equation | compartment | EC | gene rule | PMID
Ampicilin  transport out via proton antiport TtgABC system  periplasmexternal | Ampicillin [periplasm] + H+ [periplasm] => Ampicillin [extracellular space] + H+ [cytosol] | several | - | WP_055966233.1 | -
Chloramphenicol extrusion | Chloramphenicol [cytosol] + H+ [periplasm] => Chloramphenicol [extracellular space] + H+ [cytosol] | several | - | WP_055966233.1 | -
Chloramphenicol extrusion via ABC system | ATP [cytosol] + Chloramphenicol [cytosol] + H2O [cytosol] => ADP [cytosol] + Chloramphenicol [extracellular space] + H+ [cytosol] + Phosphate [cytosol] | several | - | WP_056574667.1 | -
Indole 3 acetic acid export  periplasm | H+ [periplasm] + Indole 3 acetate [cytosol] => H+ [cytosol] + Indole 3 acetate [periplasm] | several | - | - | -
Indole transport out via proton antiport  cytosolexternal | H+ [periplasm] + Indole [cytosol] => H+ [cytosol] + Indole [extracellular space] | several | - | WP_055966233.1 | -
Indole transport out via proton antiport  periplasmexternal | H+ [periplasm] + Indole [periplasm] => H+ [cytosol] + Indole [extracellular space] | several | - | WP_055966233.1 | -
M xylene  transport out via proton antiport  cytosolexternal | H+ [periplasm] + M-Xylene [cytosol] => H+ [cytosol] + M-Xylene [extracellular space] | several | - | WP_055966233.1 | -
M xylene transport out via proton antiport  periplasmexternal | H+ [periplasm] + M-Xylene [periplasm] => H+ [cytosol] + M-Xylene [extracellular space] | several | - | WP_055966233.1 | -
Phenylethanol extrusiont via ABC system | ATP [cytosol] + H2O [cytosol] + Phenylethyl alcohol [cytosol] => ADP [cytosol] + H+ [cytosol] + Phenylethyl alcohol [extracellular space] + Phosphate [cytosol] | several | - | WP_056574667.1 | -
P xylene  transport out via proton antiport  cytosolexternal | H+ [periplasm] + P-methyltoluene [cytosol] => H+ [cytosol] + P-methyltoluene [extracellular space] | several | - | WP_055966233.1 | -
P xylene transport out via proton antiport  periplasmexternal | H+ [periplasm] + P-methyltoluene [periplasm] => H+ [cytosol] + P-methyltoluene [extracellular space] | several | - | WP_055966233.1 | -
Toluene  transport out via proton antiport  cytosolexternal | H+ [periplasm] + Toluene [cytosol] => H+ [cytosol] + Toluene [extracellular space] | several | - | WP_055966233.1 | -
Toluene transport out via proton antiport  periplasmexternal | H+ [periplasm] + Toluene [periplasm] => H+ [cytosol] + Toluene [extracellular space] | several | - | WP_055966233.1 | -
Tetracycline transport via TtgABC  system | H+ [periplasm] + Tetracycline [cytosol] => H+ [cytosol] + Tetracycline [extracellular space] | several | - | WP_055966233.1 | -

Subsystem: Transport, solvent extrusion